# Sulfur cycle - Colobus angolensis palliatus (Angola colobus)
KEGG pathway cang01320
Organism: Colobus angolensis palliatus (Angola colobus) (Eukaryotes > Animals > Mammals > Primates)
Derived from the reference map by orthology, which does not show that the pathway is active here.
Class: Pathway map

Sulfur is one of the six most common chemical elements CHNOPS that constitute living organisms. This map shows a biogeochemical cycle of sulfur compounds and how different microorganisms are responsible for chemical transformations under different environments including atmospheric, hydrospheric and lithospheric environments. Details of chemical reactions and responsible enzymes are shown in map00920 for Sulfur metabolism. Here chemical transformations are represented by KEGG modules, including sulfur reduction from elemental sulfur to hydrogen sulfide by sulfur-reducing bacteria and archaea, sulfide oxidation from hydrogen sulfide to elemental sulfur by sulfur-oxidizing phototrophs, sulfur oxidataion from thiosulfate to sulfate by sulfur-oxidizing chemotrophs, dissimilatory sulfate reduction by sulfate-reducing bacteria and archaea, and assimilatory sulfate reduction by both prokaryotes and eukaryotes excluding animals.

Reactions:
- Sulfate => Adenylyl sulfate. ATP + Sulfate <=> Diphosphate + Adenylyl sulfate (R00529, EC 2.7.7.4). Catalysed by 3'-phosphoadenosine 5'-phosphosulfate synthase: PAPSS2 (105509514), PAPSS1 (105514392).
- Adenylyl sulfate => 3'-Phosphoadenylyl sulfate. ATP + Adenylyl sulfate <=> ADP + 3'-Phosphoadenylyl sulfate (R00509, EC 2.7.1.25). Catalysed by 3'-phosphoadenosine 5'-phosphosulfate synthase: PAPSS2, PAPSS1.
